A KEGG organism pathway
Organism: Francisella philomiragia O#319-029 (Prokaryotes > Bacteria > other Gammaproteobacteria > Francisella)
Derived from the reference map by orthology, which does not show that the pathway is active here.

Reaction sequence 1:
(1) D-Galactose <=> alpha-D-Galactose (R10619, EC 5.1.3.3). Catalysed by aldose 1-epimerase: BF30_166.
(2) alpha-D-Galactose => alpha-D-Galactose 1-phosphate. ATP + alpha-D-Galactose <=> ADP + alpha-D-Galactose 1-phosphate (R01092, EC 2.7.1.6). Catalysed by galactokinase: galK (BF30_116).
(3) alpha-D-Galactose 1-phosphate + UDP-glucose <=> UDP-alpha-D-galactose + D-Glucose 1-phosphate. UDP-glucose + alpha-D-Galactose 1-phosphate <=> D-Glucose 1-phosphate + UDP-alpha-D-galactose (R00955, EC 2.7.7.12). Catalysed by UDPglucose--hexose-1-phosphate uridylyltransferase: galT (BF30_115).
(4) UDP-alpha-D-galactose <=> UDP-glucose. UDP-glucose <=> UDP-alpha-D-galactose (R00291, EC 5.1.3.2). Catalysed by UDP-glucose 4-epimerase: galE (BF30_1733).

Further reactions:
- alpha-D-Glucose <=> alpha-D-Glucose 6-phosphate. ATP + alpha-D-Glucose <=> ADP + alpha-D-Glucose 6-phosphate (R01786, EC 2.7.1.2). Catalysed by glucokinase: glk (BF30_572); glucokinase: BF30_398, BF30_60, BF30_399.
- Galactan => D-Galactose. Galactan + H2O <=> D-Galactose + Galactan (R01105, EC 3.2.1.23). Catalysed by beta-galactosidase: BF30_485.
- Sucrose => D-Glucose + D-Fructose. Sucrose + H2O <=> D-Fructose + D-Glucose (R00801, EC 3.2.1.26). Catalysed by beta-fructofuranosidase: BF30_984.
- Raffinose => Melibiose. Raffinose + H2O <=> Melibiose + D-Fructose (R02410, EC 3.2.1.26). Catalysed by beta-fructofuranosidase: BF30_984.
- Stachyose => D-Gal alpha 1->6D-Gal alpha 1->6D-Glucose. Stachyose + H2O <=> D-Gal alpha 1->6D-Gal alpha 1->6D-Glucose + D-Fructose (R03635, EC 3.2.1.26). Catalysed by beta-fructofuranosidase: BF30_984.
- D-Glucose 1-phosphate <=> UDP-glucose. UTP + D-Glucose 1-phosphate <=> Diphosphate + UDP-glucose (R00289, EC 2.7.7.9). Catalysed by UTP--glucose-1-phosphate uridylyltransferase: galU (BF30_140).
- D-Glucose 1-phosphate <=> alpha-D-Glucose 6-phosphate (R00959, EC 5.4.2.2). Catalysed by phosphoglucomutase: pgm (BF30_504).

Name of this pathway: Galactose metabolism - Francisella philomiragia O#319-029
KEGG pathway fpi00052
Class: Metabolism > Carbohydrate metabolism

Modules complete in this genome:
- Galactose degradation, Leloir pathway, galactose => alpha-D-glucose-1P (M00632)
- UDP-Gal biosynthesis, Gal => UDP-Gal (M00554)
